unknown_taxon_SEED_model (freiburgermsu/CommScores): Fatty acid biosynthesis
Organism: an organism or community that the file does not name
35 reactions and 44 genes.
The model file names no subsystems; reactions are grouped by the subsystem or pathway that their identifiers have in BiGG, VMH, KEGG or MetaCyc, so a group may be only a fragment of its pathway.

- (R)-3-Hydroxyoctanoyl-[acyl-carrier protein] <-> H2O + (2E)-Octenoyl-[acp] in the cytosol. (3R)-3-Hydroxybutanoyl-[acyl-carrier-protein] hydro-lyase (EC 2.3.1.85, 2.3.1.86, 4.2.1.58), encoded by PK_S18_assembly.RAST.CDS.4113 or (PK_S18_assembly.RAST.CDS.2520 or PK_S18_assembly.RAST.CDS.2520_mRNA).
- NADH + H+ + (2E)-Octenoyl-[acp] -> NAD + Octanoyl-ACP in the cytosol. Octanoyl acyl carrier protein malonyl CoA C acyltransferasedecarboxylating oxoacyl and enoyl reducing (EC 1.3.1.9, 2.3.1.86), encoded by PK_S18_assembly.RAST.CDS.4712 or PK_S18_assembly.RAST.CDS.4712_mRNA.
- Octanoyl-ACP + Malonyl-acyl-carrierprotein- -> CO2 + 3-oxodecanoyl-acp + ACP in the cytosol. Octanoyl acyl carrier protein malonyl acyl carrier protein C acyltransferase decarboxylating (EC 2.3.1.179, 2.3.1.180, 2.3.1.41), encoded by (PK_S18_assembly.RAST.CDS.5959 or PK_S18_assembly.RAST.CDS.5959_mRNA) or (PK_S18_assembly.RAST.CDS.4112 or PK_S18_assembly.RAST.CDS.4112_mRNA) or (PK_S18_assembly.RAST.CDS.3452 or PK_S18_assembly.RAST.CDS.3452_mRNA or PK_S18_assembly.RAST.CDS.6098 or PK_S18_assembly.RAST.CDS.6098_mRNA) or PK_S18_assembly.RAST.CDS.106 or PK_S18_assembly.RAST.CDS.121.
- NADP + (R)-3-Hydroxydecanoyl-[acyl-carrier protein] <-> NADPH + H+ + 3-oxodecanoyl-acp in the cytosol. (3R)-3-Hydroxydecanoyl-[acyl-carrier-protein]:NADP+ oxidoreductase (EC 1.1.1.100, 2.3.1.85, 2.3.1.86), encoded by (PK_S18_assembly.RAST.CDS.1329 or PK_S18_assembly.RAST.CDS.1329_mRNA) or PK_S18_assembly.RAST.CDS.6096 or PK_S18_assembly.RAST.CDS.104.
- CoA + H+ + hexadecanoyl-acp <-> Palmitoyl-CoA + ACP in the cytosol. Acyl carrier protein acetyltransferase, encoded by PK_S18_assembly.RAST.CDS.6095 or PK_S18_assembly.RAST.CDS.6095_mRNA or PK_S18_assembly.RAST.CDS.774 or PK_S18_assembly.RAST.CDS.774_mRNA.
- H+ + Malonyl-CoA + ACP <-> CoA + Malonyl-acyl-carrierprotein- in the cytosol. Malonyl CoA acyl carrier protein S malonyltransferase (EC 2.3.1.39, 2.3.1.85, 2.3.1.86), encoded by (PK_S18_assembly.RAST.CDS.6095 or PK_S18_assembly.RAST.CDS.6095_mRNA or PK_S18_assembly.RAST.CDS.774 or PK_S18_assembly.RAST.CDS.774_mRNA) and (PK_S18_assembly.RAST.CDS.118 or PK_S18_assembly.RAST.CDS.118_mRNA or PK_S18_assembly.RAST.CDS.119 or PK_S18_assembly.RAST.CDS.119_mRNA or PK_S18_assembly.RAST.CDS.4609 or PK_S18_assembly.RAST.CDS.4609_mRNA or PK_S18_assembly.RAST.CDS.6097 or PK_S18_assembly.RAST.CDS.6097_mRNA).
- Butyryl-ACP + Malonyl-acyl-carrierprotein- -> CO2 + 3-Oxohexanoyl-[acp] + ACP in the cytosol. butyryl acyl carrier protein malonyl acyl carrier protein C acyltransferase decarboxylating (EC 2.3.1.179, 2.3.1.180, 2.3.1.41), encoded by (PK_S18_assembly.RAST.CDS.5959 or PK_S18_assembly.RAST.CDS.5959_mRNA) or (PK_S18_assembly.RAST.CDS.4112 or PK_S18_assembly.RAST.CDS.4112_mRNA) or PK_S18_assembly.RAST.CDS.103 or (PK_S18_assembly.RAST.CDS.3452 or PK_S18_assembly.RAST.CDS.3452_mRNA or PK_S18_assembly.RAST.CDS.6098 or PK_S18_assembly.RAST.CDS.6098_mRNA) or PK_S18_assembly.RAST.CDS.106 or PK_S18_assembly.RAST.CDS.121.
- NADP + D-3-Hydroxyhexanoyl-[acp] <-> NADPH + 3-Oxohexanoyl-[acp] in the cytosol. (3R)-3-Hydroxyhexanoyl-[acyl-carrier-protein]:NADP+ oxidoreductase (EC 1.1.1.100, 2.3.1.85, 2.3.1.86), encoded by (PK_S18_assembly.RAST.CDS.1329 or PK_S18_assembly.RAST.CDS.1329_mRNA) or PK_S18_assembly.RAST.CDS.6096 or PK_S18_assembly.RAST.CDS.104.
- Acetyl-CoA + ACP <-> CoA + Acetyl-ACP in the cytosol. acetyl-CoA:[acyl-carrier-protein] S-acetyltransferase (EC 2.3.1.179, 2.3.1.180, 2.3.1.38), encoded by PK_S18_assembly.RAST.CDS.118 or PK_S18_assembly.RAST.CDS.118_mRNA or PK_S18_assembly.RAST.CDS.119 or PK_S18_assembly.RAST.CDS.119_mRNA or PK_S18_assembly.RAST.CDS.4609 or PK_S18_assembly.RAST.CDS.4609_mRNA or PK_S18_assembly.RAST.CDS.6097 or PK_S18_assembly.RAST.CDS.6097_mRNA.
- Malonyl-acyl-carrierprotein- + Acetyl-ACP -> CO2 + Acetoacetyl-ACP + ACP in the cytosol. Acyl acyl carrier protein malonyl acyl carrier protein C acyltransferase decarboxylating (EC 2.3.1.179, 2.3.1.180, 2.3.1.41), encoded by (PK_S18_assembly.RAST.CDS.5959 or PK_S18_assembly.RAST.CDS.5959_mRNA) or (PK_S18_assembly.RAST.CDS.4112 or PK_S18_assembly.RAST.CDS.4112_mRNA) or PK_S18_assembly.RAST.CDS.103 or (PK_S18_assembly.RAST.CDS.3452 or PK_S18_assembly.RAST.CDS.3452_mRNA or PK_S18_assembly.RAST.CDS.6098 or PK_S18_assembly.RAST.CDS.6098_mRNA) or PK_S18_assembly.RAST.CDS.106 or PK_S18_assembly.RAST.CDS.121.
- NADP + (R)-3-Hydroxybutanoyl-[acyl-carrier protein] <-> NADPH + Acetoacetyl-ACP in the cytosol. (3R)-3-Hydroxybutanoyl-[acyl-carrier protein]:NADP+ oxidoreductase (EC 1.1.1.100, 2.3.1.85, 2.3.1.86), encoded by (PK_S18_assembly.RAST.CDS.1329 or PK_S18_assembly.RAST.CDS.1329_mRNA) or PK_S18_assembly.RAST.CDS.6096 or PK_S18_assembly.RAST.CDS.104.
- H+ + Hexanoyl-ACP + Malonyl-acyl-carrierprotein- -> CO2 + 3-oxooctanoyl-acp + ACP in the cytosol. hexanoyl acyl carrier protein malonyl acyl carrier protein C acyltransferase decarboxylating (EC 2.3.1.179, 2.3.1.180, 2.3.1.41), encoded by (PK_S18_assembly.RAST.CDS.5959 or PK_S18_assembly.RAST.CDS.5959_mRNA) or (PK_S18_assembly.RAST.CDS.4112 or PK_S18_assembly.RAST.CDS.4112_mRNA) or PK_S18_assembly.RAST.CDS.103 or (PK_S18_assembly.RAST.CDS.3452 or PK_S18_assembly.RAST.CDS.3452_mRNA or PK_S18_assembly.RAST.CDS.6098 or PK_S18_assembly.RAST.CDS.6098_mRNA) or PK_S18_assembly.RAST.CDS.106 or PK_S18_assembly.RAST.CDS.121.
- NADP + (R)-3-Hydroxyoctanoyl-[acyl-carrier protein] <-> NADPH + H+ + 3-oxooctanoyl-acp in the cytosol. (3R)-3-Hydroxyoctanoyl-[acyl-carrier-protein]:NADP+ oxidoreductase (EC 1.1.1.100, 2.3.1.85, 2.3.1.86), encoded by (PK_S18_assembly.RAST.CDS.1329 or PK_S18_assembly.RAST.CDS.1329_mRNA) or PK_S18_assembly.RAST.CDS.6096 or PK_S18_assembly.RAST.CDS.104.
- Acetyl-CoA + Malonyl-acyl-carrierprotein- -> CoA + CO2 + Acetoacetyl-ACP in the cytosol. FabH (EC 2.3.1.180), encoded by PK_S18_assembly.RAST.CDS.5959.
- Decanoyl-ACP + Malonyl-acyl-carrierprotein- -> CO2 + 3-oxododecanoyl-acp + ACP in the cytosol. Decanoyl acyl carrier protein malonyl acyl carrier protein C acyltransferase decarboxylating (EC 2.3.1.179, 2.3.1.180, 2.3.1.41), encoded by (PK_S18_assembly.RAST.CDS.5959 or PK_S18_assembly.RAST.CDS.5959_mRNA) or (PK_S18_assembly.RAST.CDS.4112 or PK_S18_assembly.RAST.CDS.4112_mRNA) or (PK_S18_assembly.RAST.CDS.3452 or PK_S18_assembly.RAST.CDS.3452_mRNA or PK_S18_assembly.RAST.CDS.6098 or PK_S18_assembly.RAST.CDS.6098_mRNA) or PK_S18_assembly.RAST.CDS.106 or PK_S18_assembly.RAST.CDS.121.
- NADP + D-3-Hydroxydodecanoyl-[acp] <-> NADPH + 3-oxododecanoyl-acp in the cytosol. (3R)-3-Hydroxydodecanoyl-[acyl-carrier-protein]:NADP+ oxidoreductase (EC 1.1.1.100, 2.3.1.85, 2.3.1.86), encoded by (PK_S18_assembly.RAST.CDS.1329 or PK_S18_assembly.RAST.CDS.1329_mRNA) or PK_S18_assembly.RAST.CDS.6096.
- Dodecanoyl-ACP + Malonyl-acyl-carrierprotein- -> CO2 + 3-oxotetradecanoyl-acp + ACP in the cytosol. dodecanoyl acyl carrier protein malonyl acyl carrier protein C acyltransferase decarboxylating (EC 2.3.1.179, 2.3.1.180, 2.3.1.41), encoded by (PK_S18_assembly.RAST.CDS.5959 or PK_S18_assembly.RAST.CDS.5959_mRNA) or (PK_S18_assembly.RAST.CDS.4112 or PK_S18_assembly.RAST.CDS.4112_mRNA) or (PK_S18_assembly.RAST.CDS.3452 or PK_S18_assembly.RAST.CDS.3452_mRNA or PK_S18_assembly.RAST.CDS.6098 or PK_S18_assembly.RAST.CDS.6098_mRNA) or PK_S18_assembly.RAST.CDS.106 or PK_S18_assembly.RAST.CDS.121.
- NADP + HMA <-> NADPH + 3-oxotetradecanoyl-acp in the cytosol. 3R 3 Hydroxytetradecanoyl acyl carrier protein NADP plus oxidoreductase (EC 1.1.1.100, 2.3.1.85, 2.3.1.86), encoded by (PK_S18_assembly.RAST.CDS.1329 or PK_S18_assembly.RAST.CDS.1329_mRNA) or PK_S18_assembly.RAST.CDS.6096.
- Myristoyl-ACP + Malonyl-acyl-carrierprotein- -> CO2 + 3-oxohexadecanoyl-acp + ACP in the cytosol. Tetradecanoyl acyl carrier protein malonyl acyl carrier protein C acyltransferase decarboxylating (EC 2.3.1.179, 2.3.1.180, 2.3.1.41), encoded by (PK_S18_assembly.RAST.CDS.5959 or PK_S18_assembly.RAST.CDS.5959_mRNA) or (PK_S18_assembly.RAST.CDS.4112 or PK_S18_assembly.RAST.CDS.4112_mRNA) or PK_S18_assembly.RAST.CDS.103 or (PK_S18_assembly.RAST.CDS.3452 or PK_S18_assembly.RAST.CDS.3452_mRNA or PK_S18_assembly.RAST.CDS.6098 or PK_S18_assembly.RAST.CDS.6098_mRNA) or PK_S18_assembly.RAST.CDS.106 or PK_S18_assembly.RAST.CDS.121.
- NADP + R-3-hydroxypalmitoyl-acyl-carrierprotein- <-> NADPH + 3-oxohexadecanoyl-acp in the cytosol. (3R)-3-Hydroxypalmitoyl-[acyl-carrier-protein]:NADP+ oxidoreductase (EC 1.1.1.100, 2.3.1.85, 2.3.1.86), encoded by (PK_S18_assembly.RAST.CDS.1329 or PK_S18_assembly.RAST.CDS.1329_mRNA) or PK_S18_assembly.RAST.CDS.6096 or PK_S18_assembly.RAST.CDS.104.
- (R)-3-Hydroxybutanoyl-[acyl-carrier protein] <-> H2O + But-2-enoyl-[acyl-carrier protein] in the cytosol. (3R)-3-Hydroxybutanoyl-[acyl-carrier-protein] hydro-lyase (EC 4.2.1.58), encoded by PK_S18_assembly.RAST.CDS.4113 or (PK_S18_assembly.RAST.CDS.2520 or PK_S18_assembly.RAST.CDS.2520_mRNA).
- NADH + 2 H+ + But-2-enoyl-[acyl-carrier protein] -> NAD + Butyryl-ACP in the cytosol. Butyryl acyl carrier protein malonyl CoA C acyltransferasedecarboxylating oxoacyl and enoyl reducing (EC 1.3.1.9, 2.3.1.86), encoded by PK_S18_assembly.RAST.CDS.4712 or PK_S18_assembly.RAST.CDS.4712_mRNA.
- HMA <-> H2O + (2E)-Tetradecenoyl-[acp] in the cytosol. (3R)-3-Hydroxypalmitoyl-[acyl-carrier-protein] hydro-lyase (EC 2.3.1.85, 2.3.1.86, 4.2.1.59), encoded by PK_S18_assembly.RAST.CDS.4113 or (PK_S18_assembly.RAST.CDS.2520 or PK_S18_assembly.RAST.CDS.2520_mRNA).
- NADH + 2 H+ + (2E)-Tetradecenoyl-[acp] -> NAD + Myristoyl-ACP in the cytosol. Tetradecanoyl acyl carrier protein malonyl CoA C acyltransferasedecarboxylating oxoacyl and enoyl reducing (EC 1.3.1.9, 2.3.1.86), encoded by PK_S18_assembly.RAST.CDS.4712 or PK_S18_assembly.RAST.CDS.4712_mRNA.
- D-3-Hydroxyhexanoyl-[acp] <-> H2O + (2E)-Hexenoyl-[acp] in the cytosol. (3R)-3-Hydroxybutanoyl-[acyl-carrier-protein] hydro-lyase (EC 2.3.1.85, 2.3.1.86, 4.2.1.58), encoded by PK_S18_assembly.RAST.CDS.4113 or (PK_S18_assembly.RAST.CDS.2520 or PK_S18_assembly.RAST.CDS.2520_mRNA).
- NADH + H+ + (2E)-Hexenoyl-[acp] -> NAD + Hexanoyl-ACP in the cytosol. Hexanoyl acyl carrier protein malonyl CoA C acyltransferasedecarboxylating oxoacyl and enoyl reducing (EC 1.3.1.9, 2.3.1.86), encoded by PK_S18_assembly.RAST.CDS.4712 or PK_S18_assembly.RAST.CDS.4712_mRNA.
- ATP + CoA + Palmitate -> PPi + AMP + H+ + Palmitoyl-CoA in the cytosol. Palmitate:CoA ligase (AMP-forming) (EC 6.2.1.3), encoded by PK_S18_assembly.RAST.CDS.1508 or PK_S18_assembly.RAST.CDS.1508_mRNA or PK_S18_assembly.RAST.CDS.3252 or PK_S18_assembly.RAST.CDS.3252_mRNA or PK_S18_assembly.RAST.CDS.3253 or PK_S18_assembly.RAST.CDS.3253_mRNA.
- D-3-Hydroxydodecanoyl-[acp] <-> H2O + (2E)-Dodecenoyl-[acp] in the cytosol. (3R)-3-Hydroxybutanoyl-[acyl-carrier-protein] hydro-lyase (EC 2.3.1.85, 2.3.1.86, 4.2.1.58), encoded by PK_S18_assembly.RAST.CDS.4113 or (PK_S18_assembly.RAST.CDS.2520 or PK_S18_assembly.RAST.CDS.2520_mRNA).
- NADH + 2 H+ + (2E)-Dodecenoyl-[acp] -> NAD + Dodecanoyl-ACP in the cytosol. Dodecanoyl acyl carrier protein malonyl CoA C acyltransferasedecarboxylating oxoacyl and enoyl reducing (EC 1.3.1.9, 2.3.1.86), encoded by PK_S18_assembly.RAST.CDS.4712 or PK_S18_assembly.RAST.CDS.4712_mRNA.
- ATP + Acetyl-CoA + H2CO3 -> ADP + Phosphate + H+ + Malonyl-CoA in the cytosol. Acetyl-CoA:carbon-dioxide ligase (ADP-forming) (EC 6.4.1.2), encoded by (PK_S18_assembly.RAST.CDS.2296 or PK_S18_assembly.RAST.CDS.2296_mRNA) or (PK_S18_assembly.RAST.CDS.2525 or PK_S18_assembly.RAST.CDS.2525_mRNA) or (PK_S18_assembly.RAST.CDS.6114 or PK_S18_assembly.RAST.CDS.6114_mRNA).
- R-3-hydroxypalmitoyl-acyl-carrierprotein- <-> H2O + (2E)-Hexadecenoyl-[acp] in the cytosol. (3R)-3-Hydroxypalmitoyl-[acyl-carrier-protein] hydro-lyase (EC 2.3.1.85, 2.3.1.86, 4.2.1.61), encoded by PK_S18_assembly.RAST.CDS.4113 or (PK_S18_assembly.RAST.CDS.2520 or PK_S18_assembly.RAST.CDS.2520_mRNA).
- NADH + H+ + (2E)-Hexadecenoyl-[acp] -> NAD + hexadecanoyl-acp in the cytosol. Hexadecanoyl acyl carrier protein malonyl CoA C acyltransferasedecarboxylating oxoacyl and enoyl reducing (EC 1.3.1.9, 2.3.1.86), encoded by PK_S18_assembly.RAST.CDS.4712 or PK_S18_assembly.RAST.CDS.4712_mRNA.
- (R)-3-Hydroxydecanoyl-[acyl-carrier protein] <-> H2O + H+ + (2E)-Decenoyl-[acp] in the cytosol. (3R)-3-Hydroxybutanoyl-[acyl-carrier-protein] hydro-lyase (EC 2.3.1.85, 2.3.1.86, 4.2.1.58), encoded by PK_S18_assembly.RAST.CDS.4113 or (PK_S18_assembly.RAST.CDS.2520 or PK_S18_assembly.RAST.CDS.2520_mRNA).
- NADH + 2 H+ + (2E)-Decenoyl-[acp] -> NAD + Decanoyl-ACP in the cytosol. Decanoyl acyl carrier protein malonyl CoA C acyltransferasedecarboxylating oxoacyl and enoyl reducing (EC 1.3.1.9, 2.3.1.86), encoded by PK_S18_assembly.RAST.CDS.4712 or PK_S18_assembly.RAST.CDS.4712_mRNA.
- (2E)-Decenoyl-[acp] <-> cis-3-Decenoyl-[acyl-carrier protein] in the cytosol. decenoyl-[acyl-carrier-protein] delta2-trans-delta3-cis-isomerase (EC 5.3.3.14), encoded by PK_S18_assembly.RAST.CDS.4113 or PK_S18_assembly.RAST.CDS.4113.